One subsystem of Lactobacillus ceti DSM 22408 (Tjmoutinho/Lactobacillus), a genome-scale metabolic model of Ligilactobacillus ceti DSM 22408: 6 reactions and 1 gene.
The model file names no subsystems; reactions are grouped by the subsystem or pathway that their identifiers have in BiGG, VMH, KEGG or MetaCyc, so a group may be only a fragment of its pathway.

reaction | equation | compartment | EC | gene rule | PMID
hydroxycinnamoyl-CoA:anthocyanidin 3,5-diglucoside 5-O-glucoside-6'''-O-hydroxycinnamoyltransferase | 4-Coumaroyl-CoA + Pelargonin ⇌ CoA + Pelargonidin 3-O-beta-D-glucoside 5-O-(6-coumaroyl-beta-D-glucoside) | cytosol | 2.3.1.153 | 1122146_._3_._peg_._799 | -
hydroxycinnamoyl-CoA:anthocyanidin 3,5-diglucoside 5-O-glucoside-6'''-O-hydroxycinnamoyltransferase | Caffeoyl-CoA + Cyanin ⇌ CoA + Cyanidin 3-glucoside 5-caffeoylglucoside | cytosol | 2.3.1.153 | 1122146_._3_._peg_._799 | -
hydroxycinnamoyl-CoA:anthocyanidin 3,5-diglucoside 5-O-glucoside-6'''-O-hydroxycinnamoyltransferase | Caffeoyl-CoA + Delphin ⇌ CoA + Delphinidin 3-glucoside 5-caffoyl-glucoside | cytosol | 2.3.1.153 | 1122146_._3_._peg_._799 | -
hydroxycinnamoyl-CoA:anthocyanidin 3,5-diglucoside 5-O-glucoside-6'''-O-hydroxycinnamoyltransferase | 4-Coumaroyl-CoA + Delphin ⇌ CoA + Delphinidin 3-O-beta-D-glucoside 5-O-(6-coumaroyl-beta-D-glucoside) | cytosol | 2.3.1.153 | 1122146_._3_._peg_._799 | -
hydroxycinnamoyl-CoA:anthocyanidin 3,5-diglucoside 5-O-glucoside-6'''-O-hydroxycinnamoyltransferase | Caffeoyl-CoA + Pelargonin ⇌ CoA + Pelargonidin 3-glucoside 5-caffeoylglucoside | cytosol | 2.3.1.153 | 1122146_._3_._peg_._799 | -
hydroxycinnamoyl-CoA:anthocyanidin 3,5-diglucoside 5-O-glucoside-6'''-O-hydroxycinnamoyltransferase | 4-Coumaroyl-CoA + Cyanin ⇌ CoA + Cyanidin 3-O-beta-D-glucoside 5-O-(6-coumaroyl-beta-D-glucoside) | cytosol | 2.3.1.153 | 1122146_._3_._peg_._799 | -

Subsystem: Anthocyanin biosynthesis